filtered-Reactions.tbl (DriesClose/Validation-PaRMMoSaHN): 4-deoxy-L-threo-hex-4-enopyranuronate degradation
Organism: an organism or community that the file does not name
3 reactions and 2 genes.

1. 2-Dehydro-3-deoxy-D-gluconate:NAD+ 5-oxidoreductase, EC 1.1.1.127
   NAD + 2-keto-3-deoxygluconate <-> H+ + NADH + 2,5-Diketo-3-deoxy-D-gluconate  (cytosol)
   Genes: BPNJPA_12635

2. 5-Dehydro-4-deoxy-D-glucuronate ketol-isomerase, EC 5.3.1.17
   5-Dehydro-4-deoxy-D-glucuronate <-> 2,5-Diketo-3-deoxy-D-gluconate  (cytosol)
   Genes: BPNJPA_12640

3. 4-deoxy-L-threo-5-hexulose uronate isomerase, EC 5.3.1.17
   5-keto-4-deoxyuronate <-> 2,5-diketo-3-deoxygluconate  (cytosol)
   Genes: BPNJPA_12640